Exchange and demand reactions in Escherichia coli (genome 562.61487)
Subsystem of BiGGr 562_61487, a genome-scale metabolic model of Escherichia coli (genome 562.61487). It holds 337 reactions.

Boundary reactions, extracellular space, both ways: hydrogenphosphate; carbon dioxide; iron(3+); hydron; manganese(2+); iron(2+); D-glucopyranose; zinc(2+); magnesium(2+); cob(I)alamin(1-); calcium(2+); nickel(2+); copper(2+); selenate; cobalt(2+); water; molybdate; sulfate; ammonium; potassium(1+); sodium(1+); chloride; dioxygen; tungstate; selenite(2-).
Boundary reactions, extracellular space, leaves the system: L-methionine; L-methionine (S)-S-oxide; N-acetyl-D-glucosamine; cellobiose; (R)-carnitine; hypoxanthine; L-isoleucine zwitterion; choline; (S)-lactate; L-leucine zwitterion; D-gluconate; nitrate; L-ornithinium(1+); L-glutamine; L-proline; glycerol; D-mannopyranose; adenine; gamma-aminobutyric acid; acetate; 2-oxoglutarate(2-); L-alanine; L-argininium(1+); L-aspartate(1-); pyruvate; succinate(2-); thymidine; D-ribofuranose; L-tyrosine; cytidine; 2'-deoxycytidine; fumarate(2-); D-glucitol; L-glutamate(1-); guanine; biotinate; 1,4-butanediammonium; spermidine(3+); thymine; xanthosine; 1-(5-hydroxy-2-oxo-2,3-dihydroimidazol-4-yl)urea; uracil; L-valine zwitterion; 7H-xanthine; 2'-deoxyguanosine; aldehydo-L-arabinose; beta-D-fructofuranose; alpha-D-galactose; D-xylopyranose; 2'-deoxyuridine; formate; glycine; dihydrogen; L-lysinium(1+); L-serine; thiamine(1+); L-tryptophan zwitterion; 2'-deoxyinosine; FMN; glutathione disulfide(2-); trimethylamine N-oxide; acetaldehyde; melibiose; sucrose; alpha,alpha-trehalose; palmitoleate; (R)-lactate; myristoleate; hydrogen sulfide; glutathionate(1-); meso-2,6-diaminopimelic acid dizwitterion; N-acetyl-beta-neuraminate; adenosine 5'-monophosphate(2-); dihydroxyacetone; alpha-L-fucose; D-Methionine; L-tartrate(2-); taurine; Maltopentaose; D-glyceraldehyde; D-glucopyranuronate; NMN(-); carbamimidic acid; beta-D-fructofuranose 6-phosphate(2-); L-rhamnopyranose; tetradecanoate; glycolate; D-glucopyranose 6-phosphate(2-); 2-dehydro-3-deoxy-D-gluconate; S-methyl-L-methionine; galactarate(2-); L-idonate; 3H-indole; trans-3-coumarate; acetoacetate; N-acetyl-D-mannosamine; aldehydo-D-galacturonate; adenosine; inosine; sn-glycerol 3-phosphate(2-); butyrate; lactose; octadecanoate; nicotinate; 2'-deoxyadenosine; D-serine; alpha-D-glucosamine 6-phosphate(1-); cadaverine(2+); oleate; cyanate; D-galactonate; glycine betaine; sulfite; L-ascorbic acid; beta-alanine; agmatinium(2+); myo-inositol hexakisphosphate(12-); hydrogenphosphite; hexanoate; L-lyxopyranose; N-Acetylmuramate; decanoate; aldehydo-D-allose; octanoate; 4-(trimethylammonio)butanoate; L-xylulose; GDP(3-); GTP(4-); trimethylammonium; D-fructofuranuronate; Maltotriose; cobinamide; Aerobactin; Coprogen; methane; cobamamide; propionate; nitric oxide; Flavin adenine dinucleotide oxidized; methanol; Fe(III)dicitrate; Fe(III)hydroxamate; Ferrichrome; Fe-enterobactin; Generic ferrioxamine-Fe-III; 3'-AMP(2-); guanosine 3'-monophosphate(2-); 3'-UMP(2-); D-glycerate; (enterobacterial common antigen)x4 core oligosaccharide lipid A.
Boundary reactions, extracellular space, leaves the system: (R)-malate(2-); mercury(2+); ferroheme b(2-); methanesulfonate; 2',3'-cyclic AMP(1-); 2',3'-cyclic GMP(1-); 2',3'-cyclic UMP(1-); sulfonatoacetate; butane-1-sulfonate; ethanesulfonate; tyraminium; IMP(2-); Fe(III)hydoxamate, unloaded; 2,3-diaminopropionate; cadmium(2+); enterobactin; Ferrichrome minus Fe(III); L-cysteinylglycine zwitterion; N,N'-diacetylchitobiose; guanosine 5'-monophosphate(2-); hydrogen peroxide; uridine 5'-monophosphate(2-); pyridoxaminium(1+); fructosyllysine(1+); Phosphoethanolamine KDO(2)-lipid (A); Hepta-acylated core oligosaccharide lipid A (E. coli); ethanolaminium(1+); hexadecanoate; D-glucarate(2-); D-alanine; D-mannitol; maltose; (R)-pantothenate; L-asparagine; citrate(3-); (S)-malate(2-); nitrite; 2-ammonio-2-deoxy-D-glucopyranose; myo-inositol; L-phenylalanine zwitterion; L-threonine zwitterion; uridine; dodecanoate; D-ribofuranose 5-phosphate(2-); glycerol 2-phosphate(2-); Hepta-acylated KDO(2)-lipid (A); cytidine 5'-monophosphate(2-); Maltohexaose; cytosine; ethanol; glycerophosphatidylethanolamine; phenylacetaldehyde; L-histidine zwitterion; dimethyl sulfoxide; (S)-propane-1,2-diol; 3-phenylpropionate; N-acetyl-alpha-D-glucosamine 1-phosphate(2-); galactitol; 1-phosphonato-alpha-D-glucuronate(3-); O-phosphonato-L-threonine(2-); formaldehyde; pyridoxine; N-acetyl-alpha-D-galactosamine; sulfur dioxide; dimethyl sulfide; N-acetyl-alpha-D-galactosamine 1-phosphate(2-); hydrogen cyanide; O(4)-phosphonatotyrosine(2-); UDP-N-acetyl-alpha-D-glucosamine(2-); UDP-N-acetyl-alpha-D-galactosamine(2-); UDP-alpha-D-glucose(2-); UDP-alpha-D-galactose(2-); UDP-alpha-D-glucuronate(3-); 1,4-alpha-D-glucan; O-phosphonato-L-serine(2-); 5'-xanthylate(2-); 2'-deoxyadenosine 5'-monophosphate(2-); 2'-deoxyinosine 5'-phosphate(2-); isethionate; arsenite(3-); thiocyanate; Ferric 2,3-dihydroxybenzoylserine; Ferroxamine minus Fe(3); choline alfoscerate; sn-glycero-3-phosphoglycerol(1-); 1-(sn-glycero-3-O-phosphonato)-1D-myo-inositol; sn-glycero-3-phosphoserine(1-); 2-phenylethanaminium; 3,4-dihydroxyphenylacetaldehyde; L-cysteine zwitterion; guanosine; orotate; 2-(alpha-D-mannosyl)-D-glycerate; L-methionine (R)-S-oxide; 2'-deoxyguanosine 5'-monophosphate(2-); (4-hydroxyphenyl)acetaldehyde; 3-(3-hydroxyphenyl)propanoate; alpha-D-mannose 6-phosphate(2-); Thiosulfate; dinitrogen oxide; Maltotetraose; D-alanyl-D-alanine zwitterion; dTMP(2-); (R)-lipoic acid; pyridoxal; D-glucopyranose 1-phosphate(2-); L-prolinylglycine zwitterion; beta-D-galactose; dUMP(2-); (R)-propane-1,2-diol; superoxide; alpha-D-galactose 1-phosphate(2-); 2'-deoxycytosine 5'-monophosphate(2-); 2',3'-cyclic CMP(1-); 3'-CMP(2-); 7H-purine-2,6,8-triol; shikimate; Coprogen unloaded (no Fe(III)); silver(1+); D-cysteine zwitterion; O-acetyl-L-serine; copper(1+); aerobactinate(3-); dopaminium(1+); D-tartrate(2-); L-galactonate; L-homoserine; (S)-carnitine; L-alanine-D-glutamate-meso-2,6-diaminoheptanedioate-D-alanine; 5-dehydro-D-gluconate; L-alanine-D-glutamate-meso-2,6-diaminoheptanedioate; psicosyllysine(1+); N-Acetyl-D-glucosamine(anhydrous)N-Acetylmuramic acid; propanal; L-alanyl-D-glutamate(1-); S-methyl-5-thio-D-ribofuranose; L-alanyl-L-glutamate(1-); tetracycline zwitterion; minocycline zwitterion; hydroquinone O-beta-D-glucopyranoside; D-xylonate; (2R,4S)-2-methyltetrahydrofuran-2,3,3,4-tetrol; doxorubicin; 3-sulfopropanediol(1-); caesium(1+); Fusidic acid; methylphosphonate(1-); chloramphenicol; novobiocin; 2-deoxy-D-glucopyranose.
Boundary reactions, extracellular space, leaves the system: 6-sulfo-alpha-D-quinovose(1-); N-(4-aminobenzoyl)-L-glutamate; rifampicin; 1-O-methyl-Beta-D-glucuronate; (-)-quinic acid; 3-hydroxypropionate.
Boundary reactions, cytosol, leaves the system: S-adenosyl-4-methylthio-2-oxobutanoate; 5-deoxy-D-ribose; oxamate; ammonioacetaldehyde; p-cresol; (2R,4S)-2-methyltetrahydrofuran-2,3,3,4-tetrol.